A KEGG organism pathway
Organism: Rhodococcus sp. WMMA185 (Prokaryotes > Bacteria > Actinomycetota > Rhodococcus)
Projected from a reference pathway through KEGG orthologs, so not all of it need apply to this organism.

## Reaction sequence 1
(1) Choline => Betaine aldehyde. Choline + Oxygen <=> Betaine aldehyde + Hydrogen peroxide (R01022, EC 1.1.3.17). Catalysed by choline oxidase: BFN03_11820.
(2) Betaine aldehyde => Betaine. Betaine aldehyde + NAD+ + H2O <=> Betaine + NADH + 2 H+ (R02565, EC 1.2.1.8). Catalysed by betaine-aldehyde dehydrogenase: BFN03_11815. Alternatively: Betaine aldehyde + NADP+ + H2O <=> Betaine + NADPH + 2 H+ (R02566, EC 1.2.1.8). Catalysed by betaine-aldehyde dehydrogenase: BFN03_11815. Alternatively: Betaine aldehyde + Oxygen + H2O <=> Betaine + Hydrogen peroxide (R08211, EC 1.1.3.17). Catalysed by choline oxidase: BFN03_11820.

## Reaction sequence 2
(1) 3-Phospho-D-glycerate <=> 3-Phosphonooxypyruvate. 3-Phospho-D-glycerate + NAD+ <=> 3-Phosphonooxypyruvate + NADH + H+ (R01513, EC 1.1.1.95). Catalysed by D-3-phosphoglycerate dehydrogenase / 2-oxoglutarate reductase: BFN03_05365.
(2) 3-Phosphonooxypyruvate <=> O-Phospho-L-serine. O-Phospho-L-serine + 2-Oxoglutarate <=> 3-Phosphonooxypyruvate + L-Glutamate (R04173, EC 2.6.1.52). Catalysed by phosphoserine aminotransferase: BFN03_13830.
(3) O-Phospho-L-serine => L-Serine. O-Phospho-L-serine + H2O <=> L-Serine + Orthophosphate (R00582, EC 3.1.3.3). Catalysed by phosphoserine phosphatase: BFN03_05170.

## Reaction sequence 3
(1) Glycine + Lipoylprotein <=> [Protein]-S8-aminomethyldihydrolipoyllysine + CO2 (R03425, EC 1.4.4.2). Catalysed by glycine cleavage system P protein (glycine dehydrogenase): BFN03_08595.
(2) [Protein]-S8-aminomethyldihydrolipoyllysine + Tetrahydrofolate <=> Dihydrolipoylprotein + 5,10-Methylenetetrahydrofolate + Ammonia (R04125, EC 2.1.2.10). Catalysed by glycine cleavage system T protein (aminomethyltransferase): BFN03_19140.
(3) Dihydrolipoylprotein => Lipoylprotein. Dihydrolipoylprotein + NAD+ <=> Lipoylprotein + NADH + H+ (R03815, EC 1.8.1.4). Catalysed by dihydrolipoyl dehydrogenase: BFN03_13025, BFN03_19060.
(4) From the substrate of step 2: Glycine + Tetrahydrofolate => Ammonia + 5,10-Methylenetetrahydrofolate. Glycine + Tetrahydrofolate + NAD+ <=> 5,10-Methylenetetrahydrofolate + Ammonia + CO2 + NADH + H+ (R01221, EC 1.4.1.27). Catalysed by glycine cleavage system P protein (glycine dehydrogenase): BFN03_08595; dihydrolipoyl dehydrogenase: BFN03_13025, BFN03_19060; glycine cleavage system T protein (aminomethyltransferase): BFN03_19140.

## Reaction sequence 4
(1) L-Serine + L-Homocysteine => L-Cystathionine. L-Serine + L-Homocysteine <=> L-Cystathionine + H2O (R01290, EC 4.2.1.22). Catalysed by cystathionine beta-synthase: BFN03_02085.
(2) L-Cystathionine <=> L-Cysteine. L-Cystathionine + H2O <=> L-Cysteine + Ammonia + 2-Oxobutanoate (R01001, EC 4.4.1.1). Catalysed by cystathionine gamma-lyase: BFN03_05440.

## Reaction sequence 5 (genes listed for only part of it)
(1) L-Aspartate => 4-Phospho-L-aspartate. Reaction R00480. No gene is listed for this step.
(2) 4-Phospho-L-aspartate => L-Aspartate 4-semialdehyde. L-Aspartate 4-semialdehyde + Orthophosphate + NADP+ <=> 4-Phospho-L-aspartate + NADPH + H+ (R02291, EC 1.2.1.11). Catalysed by aspartate-semialdehyde dehydrogenase: BFN03_16255.
(3) L-Aspartate 4-semialdehyde <=> L-Homoserine. L-Homoserine + NAD+ <=> L-Aspartate 4-semialdehyde + NADH + H+ (R01773, EC 1.1.1.3). Catalysed by homoserine dehydrogenase: BFN03_11255. Alternatively: L-Homoserine + NADP+ <=> L-Aspartate 4-semialdehyde + NADPH + H+ (R01775, EC 1.1.1.3). Catalysed by homoserine dehydrogenase: BFN03_11255.
(4) L-Homoserine => O-Phospho-L-homoserine. ATP + L-Homoserine <=> ADP + O-Phospho-L-homoserine (R01771, EC 2.7.1.39). Catalysed by homoserine kinase: BFN03_11245.
(5) O-Phospho-L-homoserine => L-Threonine. O-Phospho-L-homoserine + H2O <=> L-Threonine + Orthophosphate (R01466, EC 4.2.3.1). Catalysed by threonine synthase: BFN03_11250.

## Reaction sequence 6 (genes listed for only part of it)
(1) L-Aspartate => 4-Phospho-L-aspartate. Reaction R00480. No gene is listed for this step.
(2) 4-Phospho-L-aspartate => L-Aspartate 4-semialdehyde. Reaction R02291 (BFN03_16255), as in step 2 of reaction sequence 5.
(3) L-Aspartate 4-semialdehyde => L-2,4-Diaminobutanoate. L-Glutamate + L-Aspartate 4-semialdehyde <=> 2-Oxoglutarate + L-2,4-Diaminobutanoate (R06977, EC 2.6.1.76). Catalysed by diaminobutyrate-2-oxoglutarate transaminase: BFN03_10570.
(4) L-2,4-Diaminobutanoate => N(gamma)-Acetyldiaminobutyrate. L-2,4-Diaminobutanoate + Acetyl-CoA <=> N(gamma)-Acetyldiaminobutyrate + CoA (R06978, EC 2.3.1.178). Catalysed by L-2,4-diaminobutyric acid acetyltransferase: BFN03_10565.
(5) N(gamma)-Acetyldiaminobutyrate => Ectoine. N(gamma)-Acetyldiaminobutyrate <=> H2O + Ectoine (R06979, EC 4.2.1.108). Catalysed by L-ectoine synthase: ectC (BFN03_10575).

## Further reactions
  Glycine <=> L-Serine. 5,10-Methylenetetrahydrofolate + Glycine + H2O <=> Tetrahydrofolate + L-Serine (R00945, EC 2.1.2.1). Catalysed by glycine hydroxymethyltransferase: BFN03_02190.
  L-Serine => Pyruvate. L-Serine <=> Pyruvate + Ammonia (R00220, EC 4.3.1.19). Catalysed by threonine dehydratase: BFN03_02110, BFN03_09395.
  Ectoine => 5-Hydroxyectoine. Ectoine + 2-Oxoglutarate + Oxygen <=> 5-Hydroxyectoine + Succinate + CO2 (R08050, EC 1.14.11.55). Catalysed by ectoine hydroxylase: BFN03_13990.
  L-Threonine => 2-Oxobutanoate. L-Threonine <=> 2-Oxobutanoate + Ammonia (R00996, EC 4.3.1.19). Catalysed by threonine dehydratase: BFN03_02110, BFN03_09395.
  L-Serine => L-Cysteine. L-Serine + Hydrogen sulfide <=> L-Cysteine + H2O (R00891, EC 4.2.1.22). Catalysed by cystathionine beta-synthase: BFN03_02085.
  L-Serine => Phosphatidylserine. CDP-diacylglycerol + L-Serine <=> CMP + Phosphatidylserine (R01800, EC 2.7.8.8). Catalysed by CDP-diacylglycerol---serine O-phosphatidyltransferase: BFN03_13115.
  L-Serine => L-Tryptophan. L-Serine + Indoleglycerol phosphate <=> L-Tryptophan + D-Glyceraldehyde 3-phosphate + H2O (R02722, EC 4.2.1.20). Catalysed by tryptophan synthase alpha chain: BFN03_09150; tryptophan synthase beta chain: BFN03_09155.
  D-Glycerate => 2-Phospho-D-glycerate. D-Glycerate + ATP <=> 2-Phospho-D-glycerate + ADP (R08572, EC 2.7.1.165). Catalysed by glycerate 2-kinase: BFN03_07160, BFN03_09910.
  2-Phospho-D-glycerate <=> 3-Phospho-D-glycerate (R01518, EC 5.4.2.11). Catalysed by 2,3-bisphosphoglycerate-dependent phosphoglycerate mutase: BFN03_12740; 2,3-bisphosphoglycerate-dependent phosphoglycerate mutase: BFN03_17650, BFN03_02615.

This pathway is Glycine, serine and threonine metabolism - Rhodococcus sp. WMMA185.
KEGG pathway rhw00260
Class: Metabolism > Amino acid metabolism

## Modules complete in this genome
  Serine biosynthesis, glycerate-3P => serine (M00020)
  Cysteine biosynthesis, homocysteine + serine => cysteine (M00338)
  Betaine biosynthesis, choline => betaine (M00555)
  Glycine cleavage system (M00621)
